Cofactor and Prosthetic Group Biosynthesis in Bacillus subtilis subsp. subtilis str. 168
Subsystem of ah1.chip7.200301_constrained (YahyaFarooqi/AntiGEM), a genome-scale metabolic model of Bacillus subtilis subsp. subtilis str. 168. It holds 24 reactions and 24 genes.
The model file names no subsystems; reactions are grouped by the subsystem or pathway that their identifiers have in BiGG, VMH, KEGG or MetaCyc, so a group may be only a fragment of its pathway.

1. 4-amino-4-deoxychorismate synthase, EC 2.6.1.85
   Chorismate + L-Glutamine -> 4-amino-4-deoxychorismate + L-Glutamate  (cytosol)
   Genes: pabB and pabA

2. 4-aminobenzoate synthase, EC 4.1.3.38
   4-amino-4-deoxychorismate -> 4-Aminobenzoate + H+ + Pyruvate  (cytosol)
   Genes: pabC

3. 1-deoxy-D-xylulose 5-phosphate synthase, EC 2.2.1.7
   Glyceraldehyde 3-phosphate + H+ + Pyruvate -> CO2 + 1-deoxy-D-xylulose 5-phosphate  (cytosol)
   Genes: dxs

4. 1-deoxy-D-xylulose reductoisomerase, EC 1.1.1.267
   1-deoxy-D-xylulose 5-phosphate + H+ + NADPH -> 2-C-methyl-D-erythritol 4-phosphate + NADP+  (cytosol)
   Genes: dxr

5. 2-C-methyl-D-erythritol 4-phosphate cytidylyltransferase, EC 2.7.7.60
   2-C-methyl-D-erythritol 4-phosphate + CTP + H+ -> 4-(cytidine 5'-diphospho)-2-C-methyl-D-erythritol + Diphosphate  (cytosol)
   Genes: ispD

6. 4-(cytidine 5'-diphospho)-2-C-methyl-D-erythritol kinase, EC 2.7.1.148
   4-(cytidine 5'-diphospho)-2-C-methyl-D-erythritol + ATP -> 2-phospho-4-(cytidine 5'-diphospho)-2-C-methyl-D-erythritol + ADP + H+  (cytosol)
   Genes: ispE

7. 2-C-methyl-D-erythritol 2,4-cyclodiphosphate synthase, EC 4.6.1.12
   2-phospho-4-(cytidine 5'-diphospho)-2-C-methyl-D-erythritol -> 2-C-methyl-D-erythritol 2,4-cyclodiphosphate + CMP  (cytosol)
   Genes: ispF

8. 2C-methyl-D-erythritol 2,4 cyclodiphosphate dehydratase
   2-C-methyl-D-erythritol 2,4-cyclodiphosphate + NADH -> 1-hydroxy-2-methyl-2-(E)-butenyl 4-diphosphate + H2O + NAD+  (cytosol)
   Genes: ispG

9. 1-hydroxy-2-methyl-2-(E)-butenyl 4-diphosphate reductase (dmpp), EC 1.17.1.2
   1-hydroxy-2-methyl-2-(E)-butenyl 4-diphosphate + H+ + NADH -> Dimethylallyl diphosphate + H2O + NAD+  (cytosol)
   Genes: ispH

10. Dimethylallyltranstransferase, EC 2.5.1.1
   Dimethylallyl diphosphate + Isopentenyl diphosphate -> Geranyl diphosphate + Diphosphate  (cytosol)
   Genes: ispA

11. Geranyltranstransferase, EC 2.5.1.10
   Geranyl diphosphate + Isopentenyl diphosphate -> Farnesyl diphosphate + Diphosphate  (cytosol)
   Genes: ispA

12. 1-hydroxy-2-methyl-2-(E)-butenyl 4-diphosphate reductase (ipdp), EC 1.17.1.2
   1-hydroxy-2-methyl-2-(E)-butenyl 4-diphosphate + H+ + NADH -> H2O + Isopentenyl diphosphate + NAD+  (cytosol)
   Genes: ispH

13. Dihydrofolate synthase, EC 6.3.2.12, 6.3.2.17
   ATP + Dihydropteroate + L-Glutamate -> ADP + 7,8-Dihydrofolate + H+ + Phosphate  (cytosol)
   Genes: folC

14. Dihydrofolate reductase, EC 1.5.1.3
   7,8-Dihydrofolate + H+ + NADPH -> NADP+ + 5,6,7,8-Tetrahydrofolate  (cytosol)
   Genes: dfrA

15. L-aspartate oxidase, EC 1.4.3.16
   L-Aspartate + O2 -> Hydrogen peroxide + H+ + Iminoaspartate  (cytosol)
   Genes: nadB

16. Quinolinate synthase, EC 2.5.1.72
   Dihydroxyacetone phosphate + Iminoaspartate -> 2 H2O + Phosphate + Quinolinate  (cytosol)
   Genes: nadA

17. Nicotinate-nucleotide diphosphorylase (carboxylating), EC 2.4.2.19
   2 H+ + 5-Phospho-alpha-D-ribose 1-diphosphate + Quinolinate -> CO2 + Nicotinate D-ribonucleotide + Diphosphate  (cytosol)
   Genes: nadC

18. GTP cyclohydrolase I, EC 3.5.4.16
   GTP + H2O -> 2-Amino-4-hydroxy-6-(erythro-1,2,3-trihydroxypropyl)dihydropteridine triphosphate + Formate + H+  (cytosol)
   Genes: folEA

19. NAD kinase, EC 2.7.1.23
   ATP + NAD+ -> ADP + H+ + NADP+  (cytosol)
   Genes: ppnKA

20. NAD synthase (nh3), EC 6.3.5.1, 6.3.1.5
   ATP + Deamino-NAD+ + Ammonium -> AMP + H+ + NAD+ + Diphosphate  (cytosol)
   Genes: nadE

21. O-succinylbenzoate-CoA synthase, EC 4.2.1.113
   2-Succinyl-6-hydroxy-2,4-cyclohexadiene-1-carboxylate -> H2O + O-Succinylbenzoate  (cytosol)
   Genes: menC

22. O-succinylbenzoate-CoA ligase, EC 6.2.1.26
   ATP + CoA + O-Succinylbenzoate -> AMP + Diphosphate + O-Succinylbenzoyl-CoA  (cytosol)
   Genes: menE

23. Naphthoate synthase, EC 4.1.3.36
   O-Succinylbenzoyl-CoA -> CoA + 1,4-Dihydroxy-2-naphthoate  (cytosol)
   Genes: menB

24. Isochorismate synthase, EC 5.4.4.2
   Chorismate -> Isochorismate  (cytosol)
   Genes: menF or dhbC